# Cardiolipin Biosynthesis CL(a-13:0/i-17:0/a-21:0/i-16:0) (SMP0046950, PW047856)

Organism: Homo sapiens
Category: Disease

## Summary
Cardiolipin (CL) is an important component of the inner mitochondrial membrane where it constitutes about 20% of the total lipid composition. It is essential for the optimal function of numerous enzymes that are involved in mitochondrial energy metabolism. (Wikipedia) Cardiolipin biosynthesis occurs mainly in the mitochondria, but there also exists an alternative synthesis route for CDP-diacylglycerol that takes place in the endoplasmic reticulum. This second route may supplement this pathway. All membrane-localized enzymes are coloured dark green in the image. First, dihydroxyacetone phosphate (or glycerone phosphate) from glycolysis is used by the cytosolic enzyme glycerol-3-phosphate dehydrogenase [NAD(+)] to synthesize sn-glycerol 3-phosphate. Second, the mitochondrial outer membrane enzyme glycerol-3-phosphate acyltransferase esterifies an acyl-group to the sn-1 position of sn-glycerol 3-phosphate to form 1-acyl-sn-glycerol 3-phosphate (lysophosphatidic acid or LPA). Third, the enzyme 1-acyl-sn-glycerol-3-phosphate acyltransferase converts LPA into phosphatidic acid (PA or 1,2-diacyl-sn-glycerol 3-phosphate) by esterifying an acyl-group to the sn-2 position of the glycerol backbone. PA is then transferred to the inner mitochondrial membrane to continue cardiolipin synthesis. Fourth, magnesium-dependent phosphatidate cytidylyltransferase catalyzes the conversion of PA into CDP-diacylglycerol. Fifth, CDP-diacylglycerol--glycerol-3-phosphate 3-phosphatidyltransferase synthesizes phosphatidylglycerophosphate (PGP). Sixth, phosphatidylglycerophosphatase and protein-tyrosine phosphatase dephosphorylates PGP to form phosphatidylglycerol (PG). Last, cardiolipin synthase catalyzes the synthesis of cardiolipin by transferring a phosphatidyl group from a second CDP-diacylglycerol to PG. It requires a divalent metal cation cofactor. Newly synthesized cardiolipins undergo remodeling, a process carried out by the enzyme tafazzin. A mutated tafazzin gene disrupts this post-synthetic remodeling and causes Barth syndrome (BTHS), an X-linked human disease (PMID: 16973164). BTHS patients seem to lack acyl specificity and consequently, many potential cardiolipin species can exist (PMID: 16226238).

## Reactions and transport
1. NADH + Dihydroxyacetone phosphate + Hydrogen Ion => NAD + Glycerol 3-phosphate; catalysed by Glycerol-3-phosphate dehydrogenase [NAD(+)], cytoplasmic (GPD1)
2. Anteisotridecanoyl-CoA + Glycerol 3-phosphate => Coenzyme A + LPA(a-13:0/0:0); catalysed by Glycerol-3-phosphate acyltransferase 1, mitochondrial (GPAM)
3. Isoheptadecanoyl-CoA + LPA(a-13:0/0:0) => Coenzyme A + PA(a-13:0/i-17:0); catalysed by 1-acyl-sn-glycerol-3-phosphate acyltransferase epsilon (AGPAT5)
4. Cytidine triphosphate + PA(a-13:0/i-17:0) => CDP-DG(a-13:0/i-17:0) + Pyrophosphate; catalysed by Phosphatidate cytidylyltransferase 2 (CDS2); EC 2.7.7.41
5. CDP-DG(a-13:0/i-17:0) + Glycerol 3-phosphate => Cytidine monophosphate + PGP(a-13:0/i-17:0); catalysed by CDP-diacylglycerol--glycerol-3-phosphate 3-phosphatidyltransferase, mitochondrial (PGS1); EC 2.7.8.5
6. Water + PGP(a-13:0/i-17:0) => Phosphate + PG(a-13:0/i-17:0); catalysed by Phosphatidylglycerophosphatase and protein-tyrosine phosphatase 1 (PTPMT1)
7. CDP-DG(a-21:0/i-16:0) + PG(a-13:0/i-17:0) => Cytidine monophosphate + CL(a-13:0/i-17:0/a-21:0/i-16:0); catalysed by Cardiolipin synthase (CRLS1)

## Linked pathways
Glycolysis via Dihydroxyacetone phosphate

## Proteins
Phosphatidate cytidylyltransferase 2 (CDS2, O95674); Cardiolipin synthase (CRLS1, Q9UJA2); CDP-diacylglycerol--glycerol-3-phosphate 3-phosphatidyltransferase, mitochondrial (PGS1, Q32NB8); Glycerol-3-phosphate acyltransferase 1, mitochondrial (GPAM, Q9HCL2); Glycerol-3-phosphate dehydrogenase [NAD(+)], cytoplasmic (GPD1, P21695); Phosphatidylglycerophosphatase and protein-tyrosine phosphatase 1 (PTPMT1, Q8WUK0); 1-acyl-sn-glycerol-3-phosphate acyltransferase epsilon (AGPAT5, Q9NUQ2)

## Metabolites
Anteisotridecanoyl-CoA; CDP-DG(a-13:0/i-17:0); CDP-DG(a-21:0/i-16:0); CL(a-13:0/i-17:0/a-21:0/i-16:0); Coenzyme A; Cytidine monophosphate; Cytidine triphosphate; Dihydroxyacetone phosphate; Glycerol 3-phosphate; Hydrogen Ion; Isoheptadecanoyl-CoA; LPA(a-13:0/0:0); NAD; NADH; PA(a-13:0/i-17:0); PG(a-13:0/i-17:0); PGP(a-13:0/i-17:0); Phosphate; Pyrophosphate; Water

## References
PMID 16678169, PMID 21173190, PMID 22409430, PMID 18238778, PMID 16460752, PMID 24549054, PMID 7772607, PMID 14702039, PMID 17974005